One subsystem of Lactobacillus sp. UMNPBX12 (Tjmoutinho/Lactobacillus), a genome-scale metabolic model of Lactobacillus sp. UMNPBX12: 7 reactions and 8 genes.
The model file names no subsystems; reactions are grouped by the subsystem or pathway that their identifiers have in BiGG, VMH, KEGG or MetaCyc, so a group may be only a fragment of its pathway.

reaction | equation | compartment | EC | gene rule | PMID
D-xylose aldose-ketose-isomerase | Xylose ⇌ D-Lyxulose | cytosol | 5.3.1.5 | 2042035_._3_._peg_._1067 | -
UTP:alpha-D-glucose-1-phosphate uridylyltransferase | UTP + Glucose-1-phosphate ⇌ PPi + UDP-glucose | cytosol | 2.7.7.9 | 2042035_._3_._peg_._1830 | -
rxn05122 | H2O + Digalacturonate ⇌ 2 D-Galacturonate | cytosol | 3.2.1.67 | 2042035_._3_._peg_._837 | -
L-ribulose-5-phosphate 3-epimerase | L-ribulose-5-phosphate ⇌ L-Xylulose 5-phosphate | cytosol | 5.-.-.-, 5.1.3.1, 5.1.3.22 | 2042035_._3_._peg_._1581 | -
L-Arabitol:NADP+ 1-oxidoreductase | NADP + L-Lyxitol ⇌ NADPH + H+ + L-Arabinose | cytosol | 1.1.1.21 | 2042035_._3_._peg_._2149 or 2042035_._3_._peg_._717 | -
L-Arabinose aldose-ketose-isomerase | L-Arabinose ⇌ L-Ribulose | cytosol | 5.3.1.4 | 2042035_._3_._peg_._1061 | -
L-xylulose 1-phosphate glycolaldehyde-lyase (glycerone-phosphate-forming) | L-Xylulose 1-phosphate ⇌ Glycerone-phosphate + Glycolaldehyde | cytosol | 4.1.2.19 | 2042035_._3_._peg_._1805 | -

Subsystem: Pentose and glucuronate interconversions